# Sulfur cycle - Streptomyces incarnatus
KEGG pathway sinn01320
Organism: Streptomyces incarnatus (Prokaryotes > Bacteria > Actinomycetota > Streptomyces)
Derived from the reference map by orthology, which does not show that the pathway is active here.
Class: Pathway map

Sulfur is one of the six most common chemical elements CHNOPS that constitute living organisms. This map shows a biogeochemical cycle of sulfur compounds and how different microorganisms are responsible for chemical transformations under different environments including atmospheric, hydrospheric and lithospheric environments. Details of chemical reactions and responsible enzymes are shown in map00920 for Sulfur metabolism. Here chemical transformations are represented by KEGG modules, including sulfur reduction from elemental sulfur to hydrogen sulfide by sulfur-reducing bacteria and archaea, sulfide oxidation from hydrogen sulfide to elemental sulfur by sulfur-oxidizing phototrophs, sulfur oxidataion from thiosulfate to sulfate by sulfur-oxidizing chemotrophs, dissimilatory sulfate reduction by sulfate-reducing bacteria and archaea, and assimilatory sulfate reduction by both prokaryotes and eukaryotes excluding animals.

Assimilatory sulfate reduction, sulfate => H2S (module M00176, complete in this genome)
(1) Sulfate => Adenylyl sulfate. ATP + Sulfate <=> Diphosphate + Adenylyl sulfate (R00529, EC 2.7.7.4). Catalysed by sulfate adenylyltransferase subunit 1: ABB07_07865; sulfate adenylyltransferase subunit 2: ABB07_07860.
(2) Adenylyl sulfate => 3'-Phosphoadenylyl sulfate. ATP + Adenylyl sulfate <=> ADP + 3'-Phosphoadenylyl sulfate (R00509, EC 2.7.1.25). Catalysed by adenylylsulfate kinase: ABB07_07855.
(3) 3'-Phosphoadenylyl sulfate => Sulfite. Thioredoxin + 3'-Phosphoadenylyl sulfate <=> Thioredoxin disulfide + Sulfite + Adenosine 3',5'-bisphosphate (R02021, EC 1.8.4.8). Catalysed by phosphoadenosine phosphosulfate reductase: ABB07_07850.
(4) Sulfite => Hydrogen sulfide. Hydrogen sulfide + 3 NADP+ + 3 H2O <=> Sulfite + 3 NADPH + 3 H+ (R00858, EC 1.8.1.2). Catalysed by sulfite reductase (NADPH) flavoprotein alpha-component: ABB07_01365. Alternatively: Hydrogen sulfide + 6 Oxidized ferredoxin + 3 H2O <=> Sulfite + 6 Reduced ferredoxin + 6 H+ (R00859, EC 1.8.7.1). Catalysed by sulfite reductase (ferredoxin): ABB07_07840.

Modules complete in this genome
Assimilatory sulfate reduction, sulfate => H2S (M00176)
